SRR9206461.asm1 (Gibbons-Lab/2021_microbiome_course_data): Methionine Metabolism
Organism: an organism or community that the file does not name
23 reactions and 12 genes.
The model file names no subsystems; reactions are grouped by the subsystem or pathway that their identifiers have in BiGG, VMH, KEGG or MetaCyc, so a group may be only a fragment of its pathway.

- Acetyl-CoA + L-Homoserine => O Acetyl L homoserine + CoA in the cytosol. Homoserine O trans acetylase (EC 2.3.1.31), encoded by k141_62_126 or k141_62_127.
- O Acetyl L homoserine + Methanethiol => Acetate + H+ + L-Methionine in the cytosol. O acetylhomoserine  thiol  lyase (EC 2.5.1.49), encoded by k141_62_126 or (k141_59_123 and k141_62_126).
- Acetate + H+ + L-Homocysteine + Sulfite + Oxidized thioredoxin => O Acetyl L homoserine + Reduced thioredoxin + Thiosulfate in the cytosol. HCYSS2, encoded by k141_62_126.
- O Acetyl L homoserine + Hydrogen sulfide => Acetate + H+ + L-Homocysteine in the cytosol. O acetylhomoserine  thiol  lyase (EC 2.5.1.49), encoded by k141_62_126.
- O Acetyl L homoserine + L-Cysteine <=> Acetate + L-Cystathionine + H+ in the cytosol. Metb1 (rev) (EC 2.5.1.48), encoded by k141_62_126.
- L-Cystathionine + H2O => 2-Oxobutanoate + L-Cysteine + Ammonium in the cytosol. Cystathionine g lyase (EC 4.4.1.1), encoded by k141_62_126.
- L-Cysteine + O-Succinyl-L-homoserine => L-Cystathionine + H+ + Succinate in the cytosol. O-succinylhomoserine lyase (L-cysteine) (EC 2.5.1.48), encoded by k141_62_126.
- L-Cystathionine + H2O => L-Homocysteine + Ammonium + Pyruvate in the cytosol. Cystathionine b-lyase (EC 4.4.1.8), encoded by k141_40_24 or k141_62_126.
- S-Adenosyl-L-homocysteine + H2O <=> Adenosine + L-Homocysteine in the cytosol. Adenosylhomocysteinase (EC 3.3.1.1), encoded by k141_67_76.
- L-Homocysteine + L-Serine => L-Cystathionine + H2O in the cytosol. Cystathionine beta synthase (EC 4.2.1.22), encoded by k141_59_123.
- S-Adenosyl-L-methionine + L-Homocysteine => S-Adenosyl-L-homocysteine + H+ + L-Methionine in the cytosol. Homocysteine S-methyltransferase (EC 2.1.1.10), encoded by k141_37_660 or k141_38_56.
- S-Adenosyl-L-methionine + Cytosine <=> 5-Methylcytosine + S-Adenosyl-L-homocysteine + H+ in the cytosol. Cytosine 5 methyltransferase (EC 2.1.1.37), encoded by k141_62_96.
- ATP + H2O + L-Methionine => S-Adenosyl-L-methionine + Phosphate + Diphosphate in the cytosol. Methionine adenosyltransferase (EC 2.5.1.6), encoded by k141_53_42.
- H2O + L-Methionine => 2-Oxobutanoate + Methanethiol + Ammonium in the cytosol. Methionine g lyase (EC 4.4.1.11), encoded by k141_62_126.
- Hydrogen peroxide + L-Methionine => H2O + L-Methionine Sulfoxide in the cytosol. Methionine oxidation (spontaneous), spontaneous (no gene).
- L-Methionine Sulfoxide + Reduced thioredoxin => H2O + L-Methionine + Oxidized thioredoxin in the cytosol. L-methionine-S-oxide reductase (EC 1.8.4.13, 1.8.4.14), encoded by k141_40_17 or k141_62_36 or (k141_40_17 and k141_62_36).
- Hydrogen peroxide + L-Methionine => H2O + L-methionine-R-sulfoxide in the cytosol. Methionine oxidation 2 (spontaneous), spontaneous (no gene).
- L-methionine-R-sulfoxide + Reduced thioredoxin => H2O + L-Methionine + Oxidized thioredoxin in the cytosol. L-methionine-R-sulfoxide reductase (EC 1.8.4.14), encoded by k141_40_17 or k141_62_36 or (k141_40_17 and k141_62_36).
- L-Homocysteine + 5 Methyltetrahydropteroyltri L glutamate C25H36N8O12 <=> Tetrahydropteroyltri L glutamate C24H34N8O12 + L-Methionine in the cytosol. MS_1, encoded by k141_40_58.
- 5-Methyltetrahydrofolate + L-Homocysteine => H+ + L-Methionine + 5,6,7,8-Tetrahydrofolate in the cytosol. Methionine synthase (EC 2.1.1.13), encoded by k141_37_660.
- Hydrogen sulfide + O-Succinyl-L-homoserine <=> L-Homocysteine + Succinate + H+ in the cytosol. O succinylhomoserine lyase  H2S (EC 2.5.1.-, 2.5.1.48), encoded by k141_62_126.
- Hydrogen sulfide + O-Succinyl-L-homoserine <=> H+ + L-Homocysteine + Succinate in the cytosol. O-succinylhomoserine lyase (H2S) (EC 2.5.1.-, 2.5.1.48), encoded by k141_62_126.
- H2O + O-Succinyl-L-homoserine => 2-Oxobutanoate + H+ + Ammonium + Succinate in the cytosol. O succinylhomoserine lyase  elimination   reversible (EC 2.5.1.48, 4.2.99.9), encoded by k141_62_126.